A KEGG organism pathway
Organism: Rickettsia prowazekii BuV67-CWPP (Prokaryotes > Bacteria > Alphaproteobacteria > Rickettsia)
The steps and any description are KEGG's general ones. This genome's genes are matched to them by orthology.

[Reactions]
- Cys-Gly => Glycine + L-Cysteine. Cys-Gly + H2O <=> L-Cysteine + Glycine (R00899, EC 3.4.11.1). Catalysed by leucyl aminopeptidase: MA1_00680.
- RX + Glutathione => R-S-Glutathione. RX + Glutathione <=> Halide + R-S-Glutathione (R03522, EC 2.5.1.18). Catalysed by glutathione S-transferase: MA1_02370.
- R-S-Cysteinylglycine => S-Substituted L-cysteine + Glycine. R-S-Cysteinylglycine + H2O <=> S-Substituted L-cysteine + Glycine (R04951, EC 3.4.11.1). Catalysed by leucyl aminopeptidase: MA1_00680.
- NADP+ => NADPH. Isocitrate + NADP+ <=> 2-Oxoglutarate + CO2 + NADPH + H+ (R00267, EC 1.1.1.42). Catalysed by isocitrate dehydrogenase: MA1_01285.

The pathway described above: Glutathione metabolism - Rickettsia prowazekii BuV67-CWPP
KEGG pathway rpo00480
Class: Metabolism > Metabolism of other amino acids
